# Sulfur cycle - Maribellus comscasis
KEGG pathway mcos01320
Organism: Maribellus comscasis (Prokaryotes > Bacteria > Bacteroidota > Maribellus)
Projected from a reference pathway through KEGG orthologs, so not all of it need apply to this organism.
Class: Pathway map

[Assimilatory sulfate reduction, sulfate => H2S (module M00176, complete in this genome)]
1) Sulfate => Adenylyl sulfate. ATP + Sulfate <=> Diphosphate + Adenylyl sulfate (R00529, EC 2.7.7.4). Catalysed by bifunctional enzyme CysN/CysC: cysN (GM418_20955), cysN (GM418_23720); sulfate adenylyltransferase subunit 2: cysD (GM418_20960), cysD (GM418_23715).
2) Adenylyl sulfate => 3'-Phosphoadenylyl sulfate. ATP + Adenylyl sulfate <=> ADP + 3'-Phosphoadenylyl sulfate (R00509, EC 2.7.1.25). Catalysed by adenylylsulfate kinase: cysC (GM418_00850), cysC (GM418_23705); bifunctional enzyme CysN/CysC: cysN.
3) 3'-Phosphoadenylyl sulfate => Sulfite. Thioredoxin + 3'-Phosphoadenylyl sulfate <=> Thioredoxin disulfide + Sulfite + Adenosine 3',5'-bisphosphate (R02021, EC 1.8.4.8). Catalysed by phosphoadenosine phosphosulfate reductase: GM418_27720.
4) Sulfite => Hydrogen sulfide. Hydrogen sulfide + 3 NADP+ + 3 H2O <=> Sulfite + 3 NADPH + 3 H+ (R00858, EC 1.8.1.2). Catalysed by sulfite reductase (NADPH) flavoprotein alpha-component: GM418_11595, GM418_18830; sulfite reductase (NADPH) hemoprotein beta-component: cysI (GM418_18835).

[Further reactions]
  Hydrogen sulfide => L-Cysteine. O-Acetyl-L-serine + Hydrogen sulfide <=> L-Cysteine + Acetate (R00897, EC 2.5.1.47). Catalysed by cysteine synthase: cysK (GM418_17205).

[Other genes on the map]
  GM418_05735: quinol oxidase [K05908; EC 1.8.5.2]
  GM418_02115: DoxX family protein [K16937; EC 1.8.5.2]
  GM418_27075: DoxX family membrane protein [K16937; EC 1.8.5.2]

[Modules complete in this genome]
  Cysteine biosynthesis, serine => cysteine (M00021)
  Assimilatory sulfate reduction, sulfate => H2S (M00176)
